Organism: Homo sapiens
Category: Metabolic

Summary
A triglyceride (TG, triacylglycerol, TAG, or triacylglyceride) is an ester derived from glycerol and three fatty acids. Triglycerides are the main constituents of body fat in humans and other animals, as well as vegetable fat. They are also present in the blood to enable the bidirectional transference of adipose fat and blood glucose from the liver, and are a major component of human skin oils. (Wikipedia) De novo biosynthesis of triglycerides is also known as the phosphatidic acid pathway, and it is mainly associated with the liver and adipose tissue. All membrane-localized enzymes are coloured dark green in the image. First, dihydroxyacetone phosphate (or glycerone phosphate) from glycolysis is used by the cytosolic enzyme glycerol-3-phosphate dehydrogenase [NAD(+)] to synthesize sn-glycerol 3-phosphate. Second, the mitochondrial outer membrane enzyme glycerol-3-phosphate acyltransferase esterifies an acyl-group to the sn-1 position of sn-glycerol 3-phosphate to form 1-acyl-sn-glycerol 3-phosphate (lysophosphatidic acid or LPA). The next three steps are localized to the endoplasmic reticulum membrane. The enzyme 1-acyl-sn-glycerol-3-phosphate acyltransferase converts LPA into phosphatidic acid (1,2-diacyl-sn-glycerol 3-phosphate) by esterifying an acyl-group to the sn-2 position of the glycerol backbone. Next, magnesium-dependent phosphatidate phosphatase catalyzes the conversion of phosphatidic acid into diacylglycerol. Last, the enzyme diacylglycerol O-acyltransferase synthesizes triacylglycerol from diacylglycerol and a fatty acyl-CoA.

Reactions and transport
1. NADH + Dihydroxyacetone phosphate + Hydrogen Ion => NAD + Glycerol 3-phosphate; catalysed by Glycerol-3-phosphate dehydrogenase [NAD(+)], cytoplasmic (GPD1)
2. Dihomo-gamma-Linolenoyl-CoA + Glycerol 3-phosphate => Coenzyme A + LPA(20:3(8Z,11Z,14Z)/0:0); catalysed by Glycerol-3-phosphate acyltransferase 1, mitochondrial (GPAM)
3. Tetradecanoyl-CoA + LPA(20:3(8Z,11Z,14Z)/0:0) => Coenzyme A + PA(20:3(8Z,11Z,14Z)/14:0); catalysed by 1-acyl-sn-glycerol-3-phosphate acyltransferase alpha (AGPAT1)
4. Water + PA(20:3(8Z,11Z,14Z)/14:0) => DG(20:3(8Z,11Z,14Z)/14:0/0:0) + Phosphate; catalysed by Phosphatidate phosphatase LPIN1 (LPIN1)
5. Arachidonyl-CoA + DG(20:3(8Z,11Z,14Z)/14:0/0:0) => Coenzyme A + TG(20:3(8Z,11Z,14Z)/14:0/20:4(5Z,8Z,11Z,14Z)); catalysed by Diacylglycerol O-acyltransferase 1 (DGAT1)

Linked pathways
Glycolysis via Dihydroxyacetone phosphate

Proteins
Glycerol-3-phosphate acyltransferase 1, mitochondrial (GPAM, Q9HCL2); Glycerol-3-phosphate dehydrogenase [NAD(+)], cytoplasmic (GPD1, P21695); 1-acyl-sn-glycerol-3-phosphate acyltransferase alpha (AGPAT1, Q99943); Diacylglycerol O-acyltransferase 1 (DGAT1, O75907); Phosphatidate phosphatase LPIN1 (LPIN1, Q14693)

Metabolites
Arachidonyl-CoA; Coenzyme A; DG(20:3(8Z,11Z,14Z)/14:0/0:0); Dihomo-gamma-Linolenoyl-CoA; Dihydroxyacetone phosphate; Glycerol 3-phosphate; Hydrogen Ion; LPA(20:3(8Z,11Z,14Z)/0:0); NAD; NADH; PA(20:3(8Z,11Z,14Z)/14:0); Phosphate; TG(20:3(8Z,11Z,14Z)/14:0/20:4(5Z,8Z,11Z,14Z)); Tetradecanoyl-CoA; Water

References
PMID 18238778, PMID 21873652, PMID 16214399, PMID 8944226, PMID 24549054, PMID 7772607, PMID 14702039, PMID 17974005

Pathway: De Novo Triacylglycerol Biosynthesis TG(20:3(8Z,11Z,14Z)/14:0/20:4(5Z,8Z,11Z,14Z)) (SMP0034947, PW035849)